Protein export - Agrococcus sp. Marseille-Q4369
KEGG pathway agro03060
Organism: Agrococcus sp. Marseille-Q4369 (Prokaryotes > Bacteria > Actinomycetota > Agrococcus)
Derived from the reference map by orthology, which does not show that the pathway is active here.
Class: Genetic Information Processing > Folding, sorting and degradation

The protein export is the active transport of proteins from the cytoplasm to the exterior of the cell, or to the periplasmic compartment in Gram-negative bacteria. The sec dependent pathway is the general protein export system that transports newly synthesized proteins into or across the cell membrane. The translocation channel is formed from a conserved trimeric membrane protein complex, called the Sec61/SecY complex. The twin-arginine translocation (Tat) pathway is another protein transport system that transports folded proteins in bacteria, archaea, and chloroplasts. Many Tat systems comprise three functionally different membrane proteins, TatA, TatB, and TatC, but TatA and TatE seem to have overlapping functions, with TatA having by far the more important role.

## Genes
secY (JSQ78_07010): preprotein translocase subunit SecY [K03076]
secE (JSQ78_11585): preprotein translocase subunit SecE [K03073]
secG (JSQ78_02470): preprotein translocase subunit SecG [K03075]
secD (JSQ78_02095): protein translocase subunit SecD [K03072]
secF (JSQ78_02100): protein translocase subunit SecF [K03074]
yidC (JSQ78_08975): membrane protein insertase YidC [K03217]
secA (JSQ78_05530): preprotein translocase subunit SecA [K03070; EC 7.4.2.8]
ffh (JSQ78_00910): signal recognition particle protein [K03106; EC 3.6.5.4]
ffs (JSQ78_11785): signal recognition particle sRNA small type [K01983]
ftsY (JSQ78_00900): signal recognition particle-docking protein FtsY [K03110]
JSQ78_05570: ArsA family ATPase [K01551; EC 7.3.2.7, 7.3.-.-]
tatA (JSQ78_02735): twin-arginine translocase TatA/TatE family subunit [K03116]
JSQ78_13660: hypothetical protein [K03117]
tatC (JSQ78_02740): twin-arginine translocase subunit TatC [K03118]
lepB (JSQ78_00985): signal peptidase I [K03100; EC 3.4.21.89]
lspA (JSQ78_03765): signal peptidase II [K03101; EC 3.4.23.36]
JSQ78_10035: signal peptidase II [K03101; EC 3.4.23.36]
JSQ78_13315: signal peptidase II [K03101; EC 3.4.23.36]
